A KEGG organism pathway
Organism: Anoxybacillus sp. B7M1 (Prokaryotes > Bacteria > Bacilli > Anoxybacillus)
Derived from the reference map by orthology, which does not show that the pathway is active here.

Reactions
* 2-Furoate => 2-Furoyl-CoA. ATP + 2-Furoate + CoA <=> AMP + Diphosphate + 2-Furoyl-CoA (R02986, EC 6.2.1.31). Catalysed by 2-furoate---CoA ligase: GFC29_1323.
* 2-Furoyl-CoA => S-(5-Hydroxy-2-furoyl)-CoA. 2-Furoyl-CoA + Acceptor + H2O <=> S-(5-Hydroxy-2-furoyl)-CoA + Reduced acceptor (R02987, EC 1.3.99.8). Catalysed by 2-furoyl-CoA dehydrogenase large subunit: GFC29_1327; 2-furoyl-CoA dehydrogenase FAD binding subunit: GFC29_1325.
* 2-Oxoglutaryl-CoA => 2-Oxoglutarate. 2-Oxoglutaryl-CoA + H2O <=> 2-Oxoglutarate + CoA (R10210). Catalysed by 2-oxoglutaroyl-CoA hydrolase: GFC29_1322.

This pathway is Furfural degradation - Anoxybacillus sp. B7M1.
KEGG pathway anl00365
Class: Metabolism > Xenobiotics biodegradation and metabolism
